1262874.0 (lanl/friendlyNets): Galactose metabolism
Organism: Eggerthella sp. CAG:1427
4 reactions and 4 genes.
The model file names no subsystems; reactions are grouped by the subsystem or pathway that their identifiers have in BiGG, VMH, KEGG or MetaCyc, so a group may be only a fragment of its pathway.

- UDP-glucose ⇌ UDP-galactose in the cytosol. UDPglucose 4-epimerase (EC 5.1.3.2), encoded by CCY05934.1.
- UDP-galactose ⇌ UDP-D-galacto-1,4-furanose in the cytosol. UDP-D-galactopyranose furanomutase (EC 5.4.99.9), encoded by CCY05904.1.
- Galactitol 1-phosphate + NAD ⇌ D-Tagatose 6-phosphate + NADH + H+ in the cytosol. Galactitol-1-phosphate:NAD oxidoreductase (EC 1.1.1.-, 1.1.1.251), encoded by CCY06379.1.
- N-Acetyl-D-galactosamine 6-phosphate + H2O ⇌ D-Galactosamine 6-phosphate + Acetate in the cytosol. N-Acetyl-D-galactosamine 6-phosphate amidohydrolase (EC 3.5.1.25), encoded by CCY06230.1.